Glycine, serine and threonine metabolism in an organism or community that the file does not name
Subsystem of allOutput (diCenzo-GC/S_meliloti_pSymA_swapping), a genome-scale metabolic model of an organism or community that the file does not name. It holds 33 reactions and 60 genes.
The model file names no subsystems; reactions are grouped by the subsystem or pathway that their identifiers have in BiGG, VMH, KEGG or MetaCyc, so a group may be only a fragment of its pathway.

- NAD + Glycerate ⇌ NADH + H+ + Hydroxypyruvate in the cytosol. D-Glycerate:NADP+ 2-oxidoreductase (EC 1.1.1.26, 1.1.1.29, 1.1.1.81), encoded by Annotated_BL225C.CDS.10501 or Annotated_BL225C.CDS.10415 or Annotated_BL225C.CDS.9434 or Annotated_BL225C.CDS.12864.
- Pyruvate + L-Serine ⇌ Hydroxypyruvate + L-Alanine in the cytosol. L-Serine:pyruvate aminotransferase (EC 2.6.1.51), encoded by Annotated_BL225C.CDS.11832 and Annotated_BL225C.CDS.11832.
- NAD + Glycerate ⇌ NADH + H+ + Hydroxypyruvate in the cytosol. D-Glycerate:NADP+ 2-oxidoreductase (EC 1.1.1.26, 1.1.1.29, 1.1.1.81), encoded by Annotated_BL225C.CDS.10196 or Annotated_BL225C.CDS.13549 or Annotated_BL225C.CDS.11784.
- NADP + Glycerate ⇌ NADPH + H+ + Hydroxypyruvate in the cytosol. D-Glycerate:NADP+ 2-oxidoreductase (EC 1.1.1.79, 1.1.1.81), encoded by Annotated_BL225C.CDS.10501 or Annotated_BL225C.CDS.10415 or Annotated_BL225C.CDS.9434 or Annotated_BL225C.CDS.12864.
- H+ + ATP + L-Aspartate ⇌ ADP + 4-Phospho-L-aspartate in the cytosol. ATP:L-aspartate 4-phosphotransferase (EC 2.7.2.4), encoded by Annotated_BL225C.CDS.9576.
- NADPH + 4-Phospho-L-aspartate → NADP + Phosphate + L-Aspartate4-semialdehyde in the cytosol. L-Aspartate-4-semialdehyde:NADP+ oxidoreductase (phosphorylating) (EC 1.2.1.11), encoded by Annotated_BL225C.CDS.10217.
- L-Glutamate + L-Aspartate4-semialdehyde ⇌ 2-Oxoglutarate + L-2,4-Diaminobutyrate in the cytosol. L-2,4-diaminobutyrate:2-oxoglutarate 4-aminotransferase (EC 2.6.1.-, 2.6.1.76), encoded by Annotated_BL225C.CDS.10882.
- 2-Oxoglutarate + phosphoserine ⇌ L-Glutamate + 3-Phosphonooxypyruvate in the cytosol. 3-Phosphoserine:2-oxoglutarate aminotransferase (EC 2.6.1.52), encoded by Annotated_BL225C.CDS.9695.
- NAD + 3-Phosphoglycerate ⇌ NADH + H+ + 3-Phosphonooxypyruvate in the cytosol. 3-Phospho-D-glycerate:NAD+ 2-oxidoreductase (EC 1.1.1.95), encoded by Annotated_BL225C.CDS.9828 or Annotated_BL225C.CDS.10616 or Annotated_BL225C.CDS.9190 or Annotated_BL225C.CDS.13260 or Annotated_BL225C.CDS.10977 or Annotated_BL225C.CDS.9517 or Annotated_BL225C.CDS.10396 or Annotated_BL225C.CDS.11947 or Annotated_BL225C.CDS.9694 or Annotated_BL225C.CDS.11749.
- H+ + L-2,4-Diaminobutyrate ⇌ CO2 + 1,3-Propanediamine in the cytosol. L-2,4-diaminobutanoate carboxy-lyase (EC 4.1.1.86), encoded by Annotated_BL225C.CDS.10883.
- NAD + L-Homoserine ⇌ NADH + H+ + L-Aspartate4-semialdehyde in the cytosol. L-Homoserine:NAD+ oxidoreductase (EC 1.1.1.3), encoded by Annotated_BL225C.CDS.8609.
- NADP + L-Homoserine ⇌ NADPH + H+ + L-Aspartate4-semialdehyde in the cytosol. L-Homoserine:NADP+ oxidoreductase (EC 1.1.1.3), encoded by Annotated_BL225C.CDS.8609.
- H2O + phosphoserine → H+ + Phosphate + L-Serine in the cytosol. L-O-Phosphoserine phosphohydrolase (EC 3.1.3.3), encoded by Annotated_BL225C.CDS.9071.
- L-Serine → Pyruvate + NH3 in the cytosol. L-serine ammonia-lyase (EC 4.2.1.13, 4.3.1.17, 4.3.1.19), encoded by Annotated_BL225C.CDS.8176.
- 5-10-Methylenetetrahydrofolate + H2O + Glycine ⇌ Tetrahydrofolate + L-Serine in the cytosol. 5,10-Methylenetetrahydrofolate:glycine hydroxymethyltransferase (EC 2.1.2.1), encoded by Annotated_BL225C.CDS.7974.
- L-Serine + Indoleglycerol phosphate → H2O + Glyceraldehyde3-phosphate + L-Tryptophan in the cytosol. L-Serine hydro-lyase (adding indoleglycerol-phosphate) (EC 4.2.1.20), encoded by Annotated_BL225C.CDS.10270 and Annotated_BL225C.CDS.10269.
- Tetrahydrofolate + S-Aminomethyldihydrolipoylprotein → 5-10-Methylenetetrahydrofolate + NH3 + Dihydrolipolprotein in the cytosol. S-aminomethyldihydrolipoylprotein:(6S)-tetrahydrofolate (EC 2.1.2.10), encoded by Annotated_BL225C.CDS.8320 and Annotated_BL225C.CDS.8321.
- NAD + Dihydrolipolprotein ⇌ NADH + H+ + Lipoylprotein in the cytosol. dihydrolipoylprotein:NAD+ oxidoreductase (EC 1.8.1.4), encoded by Annotated_BL225C.CDS.8320 and Annotated_BL225C.CDS.8319.
- H+ + Glycine + Lipoylprotein → CO2 + S-Aminomethyldihydrolipoylprotein in the cytosol. glycine:lipoylprotein oxidoreductase (decarboxylating and (EC 1.4.4.2), encoded by Annotated_BL225C.CDS.8319.
- H2O + O2 + Sarcosine → H2O2 + Formaldehyde + Glycine in the cytosol. Sarcosine:oxygen oxidoreductase (demethylating) (EC 1.5.3.1), encoded by Annotated_BL225C.CDS.9815 and Annotated_BL225C.CDS.9817.
- H2O + O2 + Glycine → NH3 + H2O2 + Glyoxalate in the cytosol. Aminoacetic acid:oxygen oxidoreductase (deaminating) (EC 1.4.3.19, 1.4.3.2, 1.4.3.3), encoded by (Annotated_BL225C.CDS.12230 or Annotated_BL225C.CDS.13413) or (Annotated_BL225C.CDS.10779 or Annotated_BL225C.CDS.3961).
- Acetyl-CoA + Glycine ⇌ CoA + L-2-Amino-acetoacetate in the cytosol. Succinyl-CoA:glycine C-succinyl-transferase(decarboxylating) (EC 2.3.1.29), encoded by Annotated_BL225C.CDS.9276.
- NAD + L-Threonine ⇌ NADH + H+ + L-2-Amino-acetoacetate in the cytosol. L-Threonine:NAD+ oxidoreductase (EC 1.1.1.103), encoded by Annotated_BL225C.CDS.9275.
- L-Threonine ⇌ Glycine + Acetaldehyde in the cytosol. L-Threonine acetaldehyde-lyase (EC 4.1.2.5), encoded by Annotated_BL225C.CDS.9776.
- H+ + Succinyl-CoA + Glycine → CoA + CO2 + 5-Aminolevulinate in the cytosol. Succinyl-CoA:glycine C-succinyl-transferase(decarboxylating) (EC 2.3.1.37), encoded by Annotated_BL225C.CDS.9951 or (Annotated_BL225C.CDS.10643).
- ATP + L-Homoserine ⇌ ADP + O-Phospho-L-homoserine in the cytosol. ATP:L-homoserine O-phosphotransferase (EC 2.7.1.39), encoded by Annotated_BL225C.CDS.5436 or Annotated_BL225C.CDS.7671.
- H2O + O-Phospho-L-homoserine → H+ + Phosphate + L-Threonine in the cytosol. O-Phospho-L-homoserine phospho-lyase (adding water) (EC 4.2.3.1, 4.2.99.2), encoded by Annotated_BL225C.CDS.11961 or Annotated_BL225C.CDS.7679.
- L-Threonine → NH3 + 2-Oxobutyrate in the cytosol. L-threonine ammonia-lyase (EC 4.3.1.19), encoded by (Annotated_BL225C.CDS.12955 or Annotated_BL225C.CDS.10633) or Annotated_BL225C.CDS.8511.
- NAD + Choline ⇌ NADH + H+ + Betaine aldehyde in the cytosol. choline dehydrogenase (EC 1.1.1.1), encoded by (Annotated_BL225C.CDS.11790 or Annotated_BL225C.CDS.9940 or Annotated_BL225C.CDS.7704 or Annotated_BL225C.CDS.10197 or Annotated_BL225C.CDS.10740) or (Annotated_BL225C.CDS.11978).
- NAD + H2O + Betaine aldehyde → NADH + 2 H+ + BET in the cytosol. p-cumic alcohol:NAD+ oxidoreductase (EC 1.2.1.8), encoded by Annotated_BL225C.CDS.12146 or Annotated_BL225C.CDS.7705.
- Homocysteine + BET → L-Methionine + Dimethylglycine in the cytosol. Trimethylaminoacetate:L-homosysteine S-methyltransferase (EC 2.1.1.5), encoded by Annotated_BL225C.CDS.8917.
- NADP + H2O + Betaine aldehyde → NADPH + 2 H+ + BET in the cytosol. p-Cumic alcohol:NADP+ oxidoreductase (EC 1.2.1.8), encoded by Annotated_BL225C.CDS.12146 or Annotated_BL225C.CDS.7705.
- H2O + O2 + Aminoacetone → NH3 + H2O2 + 2-Oxopropanal in the cytosol. Aminoacetone:oxygen oxidoreductase(deaminating)(flavin-containing) (EC 1.4.3.21, 1.4.3.4), encoded by Annotated_BL225C.CDS.3833.

Genes: Annotated_BL225C.CDS.10501, Annotated_BL225C.CDS.10415, Annotated_BL225C.CDS.9434, Annotated_BL225C.CDS.12864, Annotated_BL225C.CDS.10882, Annotated_BL225C.CDS.10883, Annotated_BL225C.CDS.8176, Annotated_BL225C.CDS.12230, Annotated_BL225C.CDS.13413, Annotated_BL225C.CDS.10779, Annotated_BL225C.CDS.3961, Annotated_BL225C.CDS.9276, Annotated_BL225C.CDS.9576, Annotated_BL225C.CDS.9071, Annotated_BL225C.CDS.11832, Annotated_BL225C.CDS.9815, Annotated_BL225C.CDS.9817, Annotated_BL225C.CDS.9776, Annotated_BL225C.CDS.9951, Annotated_BL225C.CDS.10643, Annotated_BL225C.CDS.7974, Annotated_BL225C.CDS.12955, Annotated_BL225C.CDS.10633, Annotated_BL225C.CDS.8511, Annotated_BL225C.CDS.10196, Annotated_BL225C.CDS.13549, Annotated_BL225C.CDS.11784, Annotated_BL225C.CDS.9275, Annotated_BL225C.CDS.11961, Annotated_BL225C.CDS.7679, Annotated_BL225C.CDS.9828, Annotated_BL225C.CDS.10616, Annotated_BL225C.CDS.9190, Annotated_BL225C.CDS.13260, Annotated_BL225C.CDS.10977, Annotated_BL225C.CDS.9517, Annotated_BL225C.CDS.10396, Annotated_BL225C.CDS.11947, Annotated_BL225C.CDS.9694, Annotated_BL225C.CDS.11749, Annotated_BL225C.CDS.5436, Annotated_BL225C.CDS.7671, Annotated_BL225C.CDS.8609, Annotated_BL225C.CDS.10217, Annotated_BL225C.CDS.12146, Annotated_BL225C.CDS.7705, Annotated_BL225C.CDS.10270, Annotated_BL225C.CDS.10269, Annotated_BL225C.CDS.8917, Annotated_BL225C.CDS.9695, Annotated_BL225C.CDS.8319, Annotated_BL225C.CDS.8320, Annotated_BL225C.CDS.8321, Annotated_BL225C.CDS.11790, Annotated_BL225C.CDS.9940, Annotated_BL225C.CDS.7704, Annotated_BL225C.CDS.10197, Annotated_BL225C.CDS.10740, Annotated_BL225C.CDS.11978, Annotated_BL225C.CDS.3833